Carotenoid biosynthesis in Muricauda ruestringensis (strain DSM 13258 / LMG 19739 / B1)
Subsystem of Path2Models BMID000000140577, a genome-scale metabolic model of Muricauda ruestringensis (strain DSM 13258 / LMG 19739 / B1). It holds 21 reactions and 5 genes.
The model assigns no subsystems; reactions are grouped by the KEGG pathway of their KEGG reaction, so a group may be only a fragment of its pathway. Arrows are two-way because the pipeline did not curate directions.

1. alpha-cryptoxanthin,NADH:oxygen 3-oxidoreductase (MNXR60535_i), EC 1.14.13.129
   H2O + lutein + NAD(+) <-> H(+) + NADH(2-) + alpha-cryptoxanthin + dioxygen  (intracellular)
   Genes: Murru_2223

2. echinenone,NADH:oxygen 3'-oxidoreductase (MNXR60438_i), EC 1.14.13.129
   H2O + 3'-hydroxyechinenone + NAD(+) <-> H(+) + NADH(2-) + echinenone + dioxygen  (intracellular)
   Genes: Murru_2223

3. echinenone,NADH:oxygen 3-oxidoreductase (MNXR17398_i), EC 1.14.13.129
   H2O + 3-hydroxyechinenone + NAD(+) <-> H(+) + NADH(2-) + echinenone + dioxygen  (intracellular)
   Genes: Murru_2223

4. canthaxanthin,NADH:oxygen 3-oxidoreductase (MNXR17404_i), EC 1.14.13.129
   H2O + adonirubin + NAD(+) <-> H(+) + NADH(2-) + canthaxanthin + dioxygen  (intracellular)
   Genes: Murru_2223

5. phoenicoxanthin,NADH:oxygen 3'-oxidoreductase (MNXR17408_i), EC 1.14.13.129
   H2O + astaxanthin + NAD(+) <-> H(+) + NADH(2-) + adonirubin + dioxygen  (intracellular)
   Genes: Murru_2223

6. 3'-hydroxyechinenone,NADH:oxygen 3-oxidoreductase (MNXR60441_i), EC 1.14.13.129
   H2O + adonixanthin + NAD(+) <-> H(+) + NADH(2-) + 3'-hydroxyechinenone + dioxygen  (intracellular)
   Genes: Murru_2223

7. 3-hydroxyechinenone,NADH:oxygen 3'-oxidoreductase (MNXR17406_i), EC 1.14.13.129
   H2O + adonixanthin + NAD(+) <-> H(+) + NADH(2-) + dioxygen + 3-hydroxyechinenone  (intracellular)
   Genes: Murru_2223

8. beta-cryptoxanthin,NADH:oxygen 3'-oxidoreductase (MNXR9392_i), EC 1.14.13.129
   H2O + zeaxanthin + NAD(+) <-> H(+) + NADH(2-) + beta-cryptoxanthin + dioxygen  (intracellular)
   Genes: Murru_2223

9. beta-carotene,NADH:oxygen 3-oxidoreductase (MNXR9391_i), EC 1.14.13.129
   beta-cryptoxanthin + H2O + NAD(+) <-> H(+) + NADH(2-) + dioxygen + all-trans-beta-carotene  (intracellular)
   Genes: Murru_2223

10. carotenoid beta-end group lyase (decyclizing) (MNXR15454_i), EC 5.5.1.19
   all-trans-beta-carotene <-> gamma-carotene  (intracellular)
   Genes: Murru_1553

11. carotenoid beta-end group lyase (decyclizing) (MNXR16029_i), EC 5.5.1.19
   lycopene <-> gamma-carotene  (intracellular)
   Genes: Murru_1553

12. alpha-carotene,NADH:oxygen 3-oxidoreductase (MNXR60434_i), EC 1.14.13.129
   H2O + NAD(+) + zeinoxanthin <-> H(+) + NADH(2-) + alpha-carotene + dioxygen  (intracellular)
   Genes: Murru_2223

13. carotenoid beta-end group lyase (decyclizing) (MNXR60336_i), EC 5.5.1.-, 5.5.1.19
   delta-carotene <-> alpha-carotene  (intracellular)
   Genes: Murru_1553

14. Neurosporene, hydrogen-donor:oxygen oxidoreductase (MNXR59719_i), EC 1.3.5.6, 1.3.99.26, 1.3.99.30, 1.3.99.31
   2 H2O + lycopene + an oxidized electron acceptor <-> AH2 + dioxygen + neurosporene  (intracellular)
   Genes: Murru_2225

15. 15-cis-phytoene:acceptor oxidoreductase (MNXR61213_i), EC 1.3.99.-, 1.3.99.28, 1.3.99.29, 1.3.99.30, 1.3.99.31
   15-cis-phytoene + an oxidized electron acceptor <-> all-trans-phytofluene + AH2  (intracellular)
   Genes: Murru_2225 or MetaCyc_GI6V_2257_MONOMER

16. 15-cis-phytoene:acceptor oxidoreductase (MNXR59715_i), EC 1.3.5.5, 1.3.99.-, 1.3.99.28, 1.3.99.29, 1.3.99.30, 1.3.99.31
   all-trans-zeta-carotene + AH2 <-> all-trans-phytofluene + an oxidized electron acceptor  (intracellular)
   Genes: Murru_2225

17. zeta-Carotene, hydrogen-donor:oxygen oxidoreductase (MNXR59717_i), EC 1.3.5.6, 1.3.99.26, 1.3.99.28, 1.3.99.30, 1.3.99.31
   2 H2O + an oxidized electron acceptor + neurosporene <-> all-trans-zeta-carotene + AH2 + dioxygen  (intracellular)
   Genes: Murru_2225

18. carotenoid beta-end group lyase (decyclizing) (MNXR15795_i), EC 5.5.1.-, 5.5.1.19
   neurosporene <-> beta-zeacarotene  (intracellular)
   Genes: Murru_1553

19. carotenoid beta-end group lyase (decyclizing) (MNXR17616_i), EC 5.5.1.19
   beta-zeacarotene <-> 7,8-Dihydro-beta-carotene  (intracellular)
   Genes: Murru_1553

20. Geranylgeranyl-diphosphate:geranylgeranyl-diphosphate geranylgeranyltransferase (MNXR57020_i), EC 2.5.1.32, 2.5.1.99
   2 Geranylgeranyl diphosphate <-> diphosphate(3-) + (1R,2R,3R)-prephytoene diphosphate  (intracellular)
   Genes: MetaCyc_GI6V_2256_MONOMER

21. prephytoene diphosphate:geranylgeranyl-diphosphate geranylgeranyltransferase (MNXR15602_i), EC 2.5.1.32
   diphosphate(3-) + 15-cis-phytoene <-> (1R,2R,3R)-prephytoene diphosphate  (intracellular)
   Genes: MetaCyc_GI6V_2256_MONOMER